Cardiolipin Biosynthesis CL(8:0/8:0/15:0/21:0) (SMP0288446)

Organism: Homo sapiens
Category: Metabolite Pathway / Metabolic

Summary:
Cardiolipin (CL) is an important component of the inner mitochondrial membrane where it constitutes about 20% of the total lipid composition. It is essential for the optimal function of numerous enzymes that are involved in mitochondrial energy metabolism (Wikipedia). Cardiolipin biosynthesis occurs mainly in the mitochondria, but there also exists an alternative synthesis route for CDP-diacylglycerol that takes place in the endoplasmic reticulum. This second route may supplement this pathway. All membrane-localized enzymes are coloured dark green in the image. First, dihydroxyacetone phosphate (or glycerone phosphate) from glycolysis is used by the cytosolic enzyme glycerol-3-phosphate dehydrogenase [NAD(+)] to synthesize sn-glycerol 3-phosphate. Second, the mitochondrial outer membrane enzyme glycerol-3-phosphate acyltransferase esterifies an acyl-group to the sn-1 position of sn-glycerol 3-phosphate to form 1-acyl-sn-glycerol 3-phosphate (lysophosphatidic acid or LPA). Third, the enzyme 1-acyl-sn-glycerol-3-phosphate acyltransferase converts LPA into phosphatidic acid (PA or 1,2-diacyl-sn-glycerol 3-phosphate) by esterifying an acyl-group to the sn-2 position of the glycerol backbone. PA is then transferred to the inner mitochondrial membrane to continue cardiolipin synthesis. Fourth, magnesium-dependent phosphatidate cytidylyltransferase catalyzes the conversion of PA into CDP-diacylglycerol. Fifth, CDP-diacylglycerol--glycerol-3-phosphate 3-phosphatidyltransferase synthesizes phosphatidylglycerophosphate (PGP). Sixth, phosphatidylglycerophosphatase and protein-tyrosine phosphatase dephosphorylates PGP to form phosphatidylglycerol (PG). Last, cardiolipin synthase catalyzes the synthesis of cardiolipin by transferring a phosphatidyl group from a second CDP-diacylglycerol to PG. It requires a divalent metal cation cofactor.

References:
PMID 16678169, PMID 21173190, PMID 22409430, PMID 16460752, PMID 24549054, PMID 7772607, PMID 14702039, PMID 17974005